# Fatty acid metabolism - Kwoniella mangroviensis
KEGG pathway kmg01212
Organism: Kwoniella mangroviensis (Eukaryotes > Fungi > Basidiomycetes > Tremellomycetes)
Derived from the reference map by orthology, which does not show that the pathway is active here.
Class: Pathway map

Fatty acid biosynthesis, elongation (module M00083, complete in this genome):
(1) Acetyl-[acyl-carrier protein] + Malonyl-[acyl-carrier protein] => Acetoacetyl-[acp]. Acetyl-[acyl-carrier protein] + Malonyl-[acyl-carrier protein] <=> Acetoacetyl-[acp] + CO2 + Acyl-carrier protein (R04355, EC 2.3.1.86). Catalysed by fatty acid synthase subunit alpha, fungi type: I203_104665 (30160202).
(2) Acetoacetyl-[acp] => (3R)-3-Hydroxybutanoyl-[acyl-carrier protein]. (3R)-3-Hydroxybutanoyl-[acyl-carrier protein] + NADP+ <=> Acetoacetyl-[acp] + NADPH + H+ (R04533, EC 2.3.1.86). Catalysed by fatty acid synthase subunit alpha, fungi type: I203_104665.
(3) (3R)-3-Hydroxybutanoyl-[acyl-carrier protein] => But-2-enoyl-[acyl-carrier protein]. (3R)-3-Hydroxybutanoyl-[acyl-carrier protein] <=> But-2-enoyl-[acyl-carrier protein] + H2O (R04428, EC 2.3.1.86). Catalysed by fatty acid synthase subunit beta, fungi type: I203_104664 (30160203).
(4) But-2-enoyl-[acyl-carrier protein] => Butyryl-[acp]. Butyryl-[acp] + NADP+ <=> But-2-enoyl-[acyl-carrier protein] + NADPH + H+ (R04430, EC 2.3.1.86). Catalysed by fatty acid synthase subunit beta, fungi type: I203_104664.
(5) Butyryl-[acp] + Malonyl-[acyl-carrier protein] => 3-Oxohexanoyl-[acp]. Butyryl-[acp] + Malonyl-[acyl-carrier protein] <=> 3-Oxohexanoyl-[acp] + CO2 + Acyl-carrier protein (R04952, EC 2.3.1.86). Catalysed by fatty acid synthase subunit alpha, fungi type: I203_104665.
(6) 3-Oxohexanoyl-[acp] => (3R)-3-Hydroxyhexanoyl-[acyl-carrier protein]. (3R)-3-Hydroxyhexanoyl-[acyl-carrier protein] + NADP+ <=> 3-Oxohexanoyl-[acp] + NADPH + H+ (R04953, EC 2.3.1.86). Catalysed by fatty acid synthase subunit alpha, fungi type: I203_104665.
(7) (3R)-3-Hydroxyhexanoyl-[acyl-carrier protein] => trans-Hex-2-enoyl-[acp]. (3R)-3-Hydroxyhexanoyl-[acyl-carrier protein] <=> trans-Hex-2-enoyl-[acp] + H2O (R04954, EC 2.3.1.86). Catalysed by fatty acid synthase subunit beta, fungi type: I203_104664.
(8) trans-Hex-2-enoyl-[acp] => Hexanoyl-[acp]. Hexanoyl-[acp] + NADP+ <=> trans-Hex-2-enoyl-[acp] + NADPH + H+ (R04956, EC 2.3.1.86). Catalysed by fatty acid synthase subunit beta, fungi type: I203_104664.
(9) Hexanoyl-[acp] + Malonyl-[acyl-carrier protein] => 3-Oxooctanoyl-[acp]. Hexanoyl-[acp] + Malonyl-[acyl-carrier protein] <=> 3-Oxooctanoyl-[acp] + CO2 + Acyl-carrier protein (R04957, EC 2.3.1.86). Catalysed by fatty acid synthase subunit alpha, fungi type: I203_104665.
(10) 3-Oxooctanoyl-[acp] => (3R)-3-Hydroxyoctanoyl-[acyl-carrier protein]. (3R)-3-Hydroxyoctanoyl-[acyl-carrier protein] + NADP+ <=> 3-Oxooctanoyl-[acp] + NADPH + H+ (R04536, EC 2.3.1.86). Catalysed by fatty acid synthase subunit alpha, fungi type: I203_104665.
(11) (3R)-3-Hydroxyoctanoyl-[acyl-carrier protein] => trans-Oct-2-enoyl-[acp]. (3R)-3-Hydroxyoctanoyl-[acyl-carrier protein] <=> trans-Oct-2-enoyl-[acp] + H2O (R04537, EC 2.3.1.86). Catalysed by fatty acid synthase subunit beta, fungi type: I203_104664.
(12) trans-Oct-2-enoyl-[acp] => Octanoyl-[acp]. Octanoyl-[acp] + NADP+ <=> trans-Oct-2-enoyl-[acp] + NADPH + H+ (R04959, EC 2.3.1.86). Catalysed by fatty acid synthase subunit beta, fungi type: I203_104664.
(13) Octanoyl-[acp] + Malonyl-[acyl-carrier protein] => 3-Oxodecanoyl-[acp]. Octanoyl-[acp] + Malonyl-[acyl-carrier protein] <=> 3-Oxodecanoyl-[acp] + CO2 + Acyl-carrier protein (R04960, EC 2.3.1.86). Catalysed by fatty acid synthase subunit alpha, fungi type: I203_104665.
(14) 3-Oxodecanoyl-[acp] => (3R)-3-Hydroxydecanoyl-[acyl-carrier protein]. (3R)-3-Hydroxydecanoyl-[acyl-carrier protein] + NADP+ <=> 3-Oxodecanoyl-[acp] + NADPH (R04534, EC 2.3.1.86). Catalysed by fatty acid synthase subunit alpha, fungi type: I203_104665.
(15) (3R)-3-Hydroxydecanoyl-[acyl-carrier protein] => trans-Dec-2-enoyl-[acp]. (3R)-3-Hydroxydecanoyl-[acyl-carrier protein] <=> trans-Dec-2-enoyl-[acp] + H2O (R04535, EC 2.3.1.86). Catalysed by fatty acid synthase subunit beta, fungi type: I203_104664.
(16) trans-Dec-2-enoyl-[acp] => Decanoyl-[acp]. Decanoyl-[acp] + NADP+ <=> trans-Dec-2-enoyl-[acp] + NADPH + H+ (R04962, EC 2.3.1.86). Catalysed by fatty acid synthase subunit beta, fungi type: I203_104664.
(17) Decanoyl-[acp] + Malonyl-[acyl-carrier protein] => 3-Oxododecanoyl-[acp]. Decanoyl-[acp] + Malonyl-[acyl-carrier protein] <=> 3-Oxododecanoyl-[acp] + CO2 + Acyl-carrier protein (R04963, EC 2.3.1.86). Catalysed by fatty acid synthase subunit alpha, fungi type: I203_104665.
(18) 3-Oxododecanoyl-[acp] => (3R)-3-Hydroxydodecanoyl-[acyl-carrier protein]. (3R)-3-Hydroxydodecanoyl-[acyl-carrier protein] + NADP+ <=> 3-Oxododecanoyl-[acp] + NADPH + H+ (R04964, EC 2.3.1.86). Catalysed by fatty acid synthase subunit alpha, fungi type: I203_104665.
(19) (3R)-3-Hydroxydodecanoyl-[acyl-carrier protein] => trans-Dodec-2-enoyl-[acp]. (3R)-3-Hydroxydodecanoyl-[acyl-carrier protein] <=> trans-Dodec-2-enoyl-[acp] + H2O (R04965, EC 2.3.1.86). Catalysed by fatty acid synthase subunit beta, fungi type: I203_104664.
(20) trans-Dodec-2-enoyl-[acp] => Dodecanoyl-[acyl-carrier protein]. Dodecanoyl-[acyl-carrier protein] + NADP+ <=> trans-Dodec-2-enoyl-[acp] + NADPH + H+ (R04725, EC 2.3.1.86). Catalysed by fatty acid synthase subunit beta, fungi type: I203_104664.
(21) Dodecanoyl-[acyl-carrier protein] + Malonyl-[acyl-carrier protein] => 3-Oxotetradecanoyl-[acp]. Dodecanoyl-[acyl-carrier protein] + Malonyl-[acyl-carrier protein] <=> 3-Oxotetradecanoyl-[acp] + CO2 + Acyl-carrier protein (R04726, EC 2.3.1.86). Catalysed by fatty acid synthase subunit alpha, fungi type: I203_104665.
(22) 3-Oxotetradecanoyl-[acp] => (3R)-3-Hydroxytetradecanoyl-[acyl-carrier protein]. (3R)-3-Hydroxytetradecanoyl-[acyl-carrier protein] + NADP+ <=> 3-Oxotetradecanoyl-[acp] + NADPH + H+ (R04566, EC 2.3.1.86). Catalysed by fatty acid synthase subunit alpha, fungi type: I203_104665.
(23) (3R)-3-Hydroxytetradecanoyl-[acyl-carrier protein] => trans-Tetradec-2-enoyl-[acp]. (3R)-3-Hydroxytetradecanoyl-[acyl-carrier protein] <=> trans-Tetradec-2-enoyl-[acp] + H2O (R04568, EC 2.3.1.86). Catalysed by fatty acid synthase subunit beta, fungi type: I203_104664.
(24) trans-Tetradec-2-enoyl-[acp] => Tetradecanoyl-[acp]. Tetradecanoyl-[acp] + NADP+ <=> trans-Tetradec-2-enoyl-[acp] + NADPH + H+ (R04967, EC 2.3.1.86). Catalysed by fatty acid synthase subunit beta, fungi type: I203_104664.
(25) Tetradecanoyl-[acp] + Malonyl-[acyl-carrier protein] => 3-Oxohexadecanoyl-[acp]. Tetradecanoyl-[acp] + Malonyl-[acyl-carrier protein] <=> 3-Oxohexadecanoyl-[acp] + CO2 + Acyl-carrier protein (R04968, EC 2.3.1.86). Catalysed by fatty acid synthase subunit alpha, fungi type: I203_104665.
(26) 3-Oxohexadecanoyl-[acp] => (3R)-3-Hydroxypalmitoyl-[acyl-carrier protein]. (3R)-3-Hydroxypalmitoyl-[acyl-carrier protein] + NADP+ <=> 3-Oxohexadecanoyl-[acp] + NADPH + H+ (R04543, EC 2.3.1.86). Catalysed by fatty acid synthase subunit alpha, fungi type: I203_104665.
(27) (3R)-3-Hydroxypalmitoyl-[acyl-carrier protein] => trans-Hexadec-2-enoyl-[acp]. (3R)-3-Hydroxypalmitoyl-[acyl-carrier protein] <=> trans-Hexadec-2-enoyl-[acp] + H2O (R04544, EC 2.3.1.86). Catalysed by fatty acid synthase subunit beta, fungi type: I203_104664.
(28) trans-Hexadec-2-enoyl-[acp] => Hexadecanoyl-[acp]. Hexadecanoyl-[acp] + NADP+ <=> trans-Hexadec-2-enoyl-[acp] + NADPH + H+ (R04970, EC 2.3.1.86). Catalysed by fatty acid synthase subunit beta, fungi type: I203_104664.

beta-Oxidation (module M00087, complete in this genome):
(1) Palmitoyl-CoA => trans-Hexadec-2-enoyl-CoA. Palmitoyl-CoA + FAD <=> trans-Hexadec-2-enoyl-CoA + FADH2 (R01279, EC 1.3.3.6, 1.3.8.7). Catalysed by acyl-CoA oxidase: I203_105076 (30168304); acyl-CoA dehydrogenase: I203_107177 (30161737), I203_106009 (30164300).
(2) trans-Hexadec-2-enoyl-CoA <=> (S)-3-Hydroxyhexadecanoyl-CoA. (S)-3-Hydroxyhexadecanoyl-CoA <=> trans-Hexadec-2-enoyl-CoA + H2O (R04738, EC 4.2.1.17). Catalysed by enoyl-CoA hydratase: I203_103871 (30163848).
(3) (S)-3-Hydroxyhexadecanoyl-CoA <=> 3-Oxopalmitoyl-CoA. (S)-3-Hydroxyhexadecanoyl-CoA + NAD+ <=> 3-Oxopalmitoyl-CoA + NADH + H+ (R04737, EC 1.1.1.35). Catalysed by 3-hydroxyacyl-CoA dehydrogenase: I203_103392 (30165912).
(4) 3-Oxopalmitoyl-CoA <=> Tetradecanoyl-CoA + Acetyl-CoA. Tetradecanoyl-CoA + Acetyl-CoA <=> CoA + 3-Oxopalmitoyl-CoA (R03991, EC 2.3.1.16). Catalysed by acetyl-CoA acyltransferase 2: I203_105493 (30161116); acetyl-CoA acyltransferase 1: I203_105544 (30161167).
(5) Tetradecanoyl-CoA => trans-Tetradec-2-enoyl-CoA. Tetradecanoyl-CoA + FAD <=> trans-Tetradec-2-enoyl-CoA + FADH2 (R03990, EC 1.3.3.6, 1.3.8.7). Catalysed by acyl-CoA oxidase: I203_105076; acyl-CoA dehydrogenase: I203_107177, I203_106009.
(6) trans-Tetradec-2-enoyl-CoA <=> (S)-3-Hydroxytetradecanoyl-CoA. (S)-3-Hydroxytetradecanoyl-CoA <=> trans-Tetradec-2-enoyl-CoA + H2O (R04740, EC 4.2.1.17). Catalysed by enoyl-CoA hydratase: I203_103871.
(7) (S)-3-Hydroxytetradecanoyl-CoA <=> 3-Oxotetradecanoyl-CoA. (S)-3-Hydroxytetradecanoyl-CoA + NAD+ <=> 3-Oxotetradecanoyl-CoA + NADH (R04739, EC 1.1.1.35). Catalysed by 3-hydroxyacyl-CoA dehydrogenase: I203_103392.
(8) 3-Oxotetradecanoyl-CoA <=> Lauroyl-CoA + Acetyl-CoA. Lauroyl-CoA + Acetyl-CoA <=> CoA + 3-Oxotetradecanoyl-CoA (R03858, EC 2.3.1.16). Catalysed by acetyl-CoA acyltransferase 2: I203_105493; acetyl-CoA acyltransferase 1: I203_105544.
(9) Lauroyl-CoA => 2-trans-Dodecenoyl-CoA. Lauroyl-CoA + FAD <=> 2-trans-Dodecenoyl-CoA + FADH2 (R03857, EC 1.3.3.6, 1.3.8.7). Catalysed by acyl-CoA oxidase: I203_105076; acyl-CoA dehydrogenase: I203_107177, I203_106009.
(10) 2-trans-Dodecenoyl-CoA <=> (S)-3-Hydroxydodecanoyl-CoA. (S)-3-Hydroxydodecanoyl-CoA <=> 2-trans-Dodecenoyl-CoA + H2O (R04170, EC 4.2.1.17). Catalysed by enoyl-CoA hydratase: I203_103871.
(11) (S)-3-Hydroxydodecanoyl-CoA <=> 3-Oxododecanoyl-CoA. (S)-3-Hydroxydodecanoyl-CoA + NAD+ <=> 3-Oxododecanoyl-CoA + NADH + H+ (R04741, EC 1.1.1.35). Catalysed by 3-hydroxyacyl-CoA dehydrogenase: I203_103392.
(12) 3-Oxododecanoyl-CoA <=> Decanoyl-CoA + Acetyl-CoA. Decanoyl-CoA + Acetyl-CoA <=> CoA + 3-Oxododecanoyl-CoA (R04742, EC 2.3.1.16). Catalysed by acetyl-CoA acyltransferase 2: I203_105493; acetyl-CoA acyltransferase 1: I203_105544.
(13) Decanoyl-CoA => trans-Dec-2-enoyl-CoA. Decanoyl-CoA + FAD <=> trans-Dec-2-enoyl-CoA + FADH2 (R04754, EC 1.3.3.6, 1.3.8.7). Catalysed by acyl-CoA oxidase: I203_105076; acyl-CoA dehydrogenase: I203_107177, I203_106009.
(14) trans-Dec-2-enoyl-CoA <=> (S)-Hydroxydecanoyl-CoA. (S)-Hydroxydecanoyl-CoA <=> trans-Dec-2-enoyl-CoA + H2O (R04744, EC 4.2.1.17). Catalysed by enoyl-CoA hydratase: I203_103871.
(15) (S)-Hydroxydecanoyl-CoA <=> 3-Oxodecanoyl-CoA. (S)-Hydroxydecanoyl-CoA + NAD+ <=> 3-Oxodecanoyl-CoA + NADH + H+ (R04743, EC 1.1.1.35). Catalysed by 3-hydroxyacyl-CoA dehydrogenase: I203_103392.
(16) 3-Oxodecanoyl-CoA <=> Octanoyl-CoA + Acetyl-CoA. Octanoyl-CoA + Acetyl-CoA <=> CoA + 3-Oxodecanoyl-CoA (R03778, EC 2.3.1.16). Catalysed by acetyl-CoA acyltransferase 2: I203_105493; acetyl-CoA acyltransferase 1: I203_105544.
(17) Octanoyl-CoA => trans-Oct-2-enoyl-CoA. Octanoyl-CoA + FAD <=> trans-Oct-2-enoyl-CoA + FADH2 (R03777, EC 1.3.3.6, 1.3.8.7). Catalysed by acyl-CoA oxidase: I203_105076; acyl-CoA dehydrogenase: I203_107177, I203_106009.
(18) trans-Oct-2-enoyl-CoA <=> (S)-3-Hydroxyoctanoyl-CoA. (S)-3-Hydroxyoctanoyl-CoA <=> trans-Oct-2-enoyl-CoA + H2O (R04746, EC 4.2.1.17). Catalysed by enoyl-CoA hydratase: I203_103871.
(19) (S)-3-Hydroxyoctanoyl-CoA <=> 3-Oxooctanoyl-CoA. (S)-3-Hydroxyoctanoyl-CoA + NAD+ <=> 3-Oxooctanoyl-CoA + NADH + H+ (R04745, EC 1.1.1.35). Catalysed by 3-hydroxyacyl-CoA dehydrogenase: I203_103392.
(20) 3-Oxooctanoyl-CoA <=> Hexanoyl-CoA + Acetyl-CoA. Hexanoyl-CoA + Acetyl-CoA <=> CoA + 3-Oxooctanoyl-CoA (R04747, EC 2.3.1.16). Catalysed by acetyl-CoA acyltransferase 2: I203_105493; acetyl-CoA acyltransferase 1: I203_105544.
(21) Hexanoyl-CoA => trans-Hex-2-enoyl-CoA. Hexanoyl-CoA + FAD <=> trans-Hex-2-enoyl-CoA + FADH2 (R04751, EC 1.3.3.6, 1.3.8.5, 1.3.8.7). Catalysed by acyl-CoA oxidase: I203_105076; acyl-CoA dehydrogenase: I203_107177, I203_106009; short-chain 2-methylacyl-CoA dehydrogenase: I203_101990 (30162999).
(22) trans-Hex-2-enoyl-CoA <=> (S)-Hydroxyhexanoyl-CoA. (S)-Hydroxyhexanoyl-CoA <=> trans-Hex-2-enoyl-CoA + H2O (R04749, EC 4.2.1.17). Catalysed by enoyl-CoA hydratase: I203_103871.
(23) (S)-Hydroxyhexanoyl-CoA <=> 3-Oxohexanoyl-CoA. (S)-Hydroxyhexanoyl-CoA + NAD+ <=> 3-Oxohexanoyl-CoA + NADH + H+ (R04748, EC 1.1.1.35). Catalysed by 3-hydroxyacyl-CoA dehydrogenase: I203_103392.
(24) 3-Oxohexanoyl-CoA <=> Butanoyl-CoA + Acetyl-CoA. Acetyl-CoA + Butanoyl-CoA <=> CoA + 3-Oxohexanoyl-CoA (R01177, EC 2.3.1.16, 2.3.1.9). Catalysed by acetyl-CoA C-acetyltransferase: I203_101542 (30165408); acetyl-CoA acyltransferase 2: I203_105493; acetyl-CoA acyltransferase 1: I203_105544.
(25) Butanoyl-CoA <=> Crotonoyl-CoA. Butanoyl-CoA + FAD <=> FADH2 + Crotonoyl-CoA (R01175, EC 1.3.3.6, 1.3.8.7). Catalysed by acyl-CoA oxidase: I203_105076; acyl-CoA dehydrogenase: I203_107177, I203_106009; short-chain 2-methylacyl-CoA dehydrogenase: I203_101990.
(26) Crotonoyl-CoA <=> (S)-3-Hydroxybutanoyl-CoA. (S)-3-Hydroxybutanoyl-CoA <=> Crotonoyl-CoA + H2O (R03026, EC 4.2.1.17). Catalysed by enoyl-CoA hydratase: I203_103871.
(27) (S)-3-Hydroxybutanoyl-CoA <=> Acetoacetyl-CoA. (S)-3-Hydroxybutanoyl-CoA + NAD+ <=> Acetoacetyl-CoA + NADH + H+ (R01975, EC 1.1.1.35). Catalysed by 3-hydroxyacyl-CoA dehydrogenase: I203_103392.
(28) Acetoacetyl-CoA <=> Acetyl-CoA. 2 Acetyl-CoA <=> CoA + Acetoacetyl-CoA (R00238, EC 2.3.1.16, 2.3.1.9). Catalysed by acetyl-CoA C-acetyltransferase: I203_101542; acetyl-CoA acyltransferase 2: I203_105493; acetyl-CoA acyltransferase 1: I203_105544.

Fatty acid biosynthesis, initiation (module M00082, complete in this genome):
(1) Acetyl-CoA => Malonyl-CoA. ATP + Acetyl-CoA + HCO3- <=> ADP + Orthophosphate + Malonyl-CoA (R00742, EC 6.4.1.2). Catalysed by acetyl-CoA carboxylase / biotin carboxylase 1: I203_100158 (30167876).
(2) Malonyl-CoA => Malonyl-[acyl-carrier protein]. Malonyl-CoA + Acyl-carrier protein <=> CoA + Malonyl-[acyl-carrier protein] (R01626, EC 2.3.1.86). Catalysed by fatty acid synthase subunit beta, fungi type: I203_104664.
(3) From the substrate of step 1: Acetyl-CoA => Acetyl-[acyl-carrier protein]. Acetyl-CoA + Acyl-carrier protein <=> CoA + Acetyl-[acyl-carrier protein] (R01624, EC 2.3.1.86). Catalysed by fatty acid synthase subunit beta, fungi type: I203_104664.
(4) Acetyl-[acyl-carrier protein] + Malonyl-[acyl-carrier protein] => Acetoacetyl-[acp]. Reaction R04355 (I203_104665), as in step 1 of module M00083.

beta-Oxidation, peroxisome, VLCFA (module M00861, partly present):
(1) (6Z,9Z,12Z,15Z,18Z,21Z)-Tetracosahexaenoyl-CoA => (2E,6Z,9Z,12Z,15Z,18Z,21Z)-Tetracosaheptaenoyl-CoA. (6Z,9Z,12Z,15Z,18Z,21Z)-Tetracosahexaenoyl-CoA + Oxygen <=> (2E,6Z,9Z,12Z,15Z,18Z,21Z)-Tetracosaheptaenoyl-CoA + Hydrogen peroxide (R07934, EC 1.3.3.6). Catalysed by acyl-CoA oxidase: I203_105076.
(2) (2E,6Z,9Z,12Z,15Z,18Z,21Z)-Tetracosaheptaenoyl-CoA => (3R,6Z,9Z,12Z,15Z,18Z,21Z)-3-Hydroxytetracosahexaenoyl-CoA. Reaction R07935. No gene is listed for this step.
(3) (3R,6Z,9Z,12Z,15Z,18Z,21Z)-3-Hydroxytetracosahexaenoyl-CoA => (6Z,9Z,12Z,15Z,18Z,21Z)-3-Oxotetracosahexaenoyl-CoA. Reaction R07936. No gene is listed for this step.
(4) (6Z,9Z,12Z,15Z,18Z,21Z)-3-Oxotetracosahexaenoyl-CoA => (4Z,7Z,10Z,13Z,16Z,19Z)-Docosahexaenoyl-CoA. (4Z,7Z,10Z,13Z,16Z,19Z)-Docosahexaenoyl-CoA + Acetyl-CoA <=> CoA + (6Z,9Z,12Z,15Z,18Z,21Z)-3-Oxotetracosahexaenoyl-CoA (R07937, EC 2.3.1.16). Catalysed by acetyl-CoA acyltransferase 1: I203_105544.
(5) New starting compound: (6Z,9Z,12Z,15Z,18Z)-Tetracosapentaenoyl-CoA => (2E,6Z,9Z,12Z,15Z,18Z)-Tetracosahexaenoyl-CoA. (6Z,9Z,12Z,15Z,18Z)-Tetracosapentaenoyl-CoA + Oxygen <=> (2E,6Z,9Z,12Z,15Z,18Z)-Tetracosahexaenoyl-CoA + Hydrogen peroxide (R07950, EC 1.3.3.6). Catalysed by acyl-CoA oxidase: I203_105076.
(6) (2E,6Z,9Z,12Z,15Z,18Z)-Tetracosahexaenoyl-CoA => (3R,6Z,9Z,12Z,15Z,18Z)-3-Hydroxytetracosapentaenoyl-CoA. Reaction R07951. No gene is listed for this step.
(7) (3R,6Z,9Z,12Z,15Z,18Z)-3-Hydroxytetracosapentaenoyl-CoA => (6Z,9Z,12Z,15Z,18Z)-3-Oxotetracosapentaenoyl-CoA. Reaction R07952. No gene is listed for this step.
(8) (6Z,9Z,12Z,15Z,18Z)-3-Oxotetracosapentaenoyl-CoA => (4Z,7Z,10Z,13Z,16Z)-Docosapentaenoyl-CoA. (4Z,7Z,10Z,13Z,16Z)-Docosapentaenoyl-CoA + Acetyl-CoA <=> CoA + (6Z,9Z,12Z,15Z,18Z)-3-Oxotetracosapentaenoyl-CoA (R07953, EC 2.3.1.16). Catalysed by acetyl-CoA acyltransferase 1: I203_105544.

Further reactions:
Hexadecanoic acid => Palmitoyl-CoA. ATP + Hexadecanoic acid + CoA <=> AMP + Palmitoyl-CoA + Diphosphate (R01280, EC 6.2.1.3). Catalysed by long-chain-fatty-acid---CoA ligase: I203_103794 (30163926), I203_101676 (30167055), I203_106464 (30167553).
Hexadecanoyl-[acp] => Palmitoyl-CoA. Hexadecanoyl-[acp] + CoA <=> Palmitoyl-CoA + Acyl-carrier protein (R10700, EC 2.3.1.86). Catalysed by fatty acid synthase subunit beta, fungi type: I203_104664.
Palmitoyl-CoA => Hexadecanoic acid. Palmitoyl-CoA + H2O <=> CoA + Hexadecanoic acid (R01274, EC 3.1.2.22). Catalysed by palmitoyl-protein thioesterase: I203_104412 (30160454).
3-Oxostearoyl-CoA => 3-Hydroxyoctadecanoyl-CoA. 3-Oxostearoyl-CoA + NADPH + H+ <=> 3-Hydroxyoctadecanoyl-CoA + NADP+ (R07759, EC 1.1.1.330). Catalysed by 17beta-estradiol 17-dehydrogenase / very-long-chain 3-oxoacyl-CoA reductase: I203_103878 (30163841).
3-Hydroxyoctadecanoyl-CoA => (2E)-Octadecenoyl-CoA. 3-Hydroxyoctadecanoyl-CoA <=> (2E)-Octadecenoyl-CoA + H2O (R07760, EC 4.2.1.134). Catalysed by very-long-chain (3R)-3-hydroxyacyl-CoA dehydratase: I203_102993 (30163784).
(2E)-Octadecenoyl-CoA => Stearoyl-CoA. (2E)-Octadecenoyl-CoA + NADPH + H+ <=> Stearoyl-CoA + NADP+ (R07761, EC 1.3.1.93). Catalysed by very-long-chain enoyl-CoA reductase: I203_102519 (30166448).
Links Stearoyl-CoA and Oleoyl-CoA. Stearoyl-CoA + 2 Ferrocytochrome b5 + Oxygen + 2 H+ <=> Oleoyl-CoA + 2 Ferricytochrome b5 + 2 H2O (R02222, EC 1.14.19.1). Catalysed by stearoyl-CoA desaturase (Delta-9 desaturase): I203_107176 (30161736), I203_100433 (30165510).
Links Oleoyl-CoA and Linoleoyl-CoA. Oleoyl-CoA + 2 Ferrocytochrome b5 + Oxygen + 2 H+ <=> Linoleoyl-CoA + 2 Ferricytochrome b5 + 2 H2O (R11043, EC 1.14.19.6). Catalysed by omega-6 fatty acid desaturase / acyl-lipid omega-6 desaturase (Delta-12 desaturase): I203_102154 (30163164).
Malonate => Malonyl-CoA. ATP + Malonate + CoA <=> AMP + Diphosphate + Malonyl-CoA (R12300, EC 6.2.1.76, 6.2.1.-). Catalysed by malonyl-CoA/methylmalonyl-CoA synthetase: I203_106524 (30166793).

Modules complete in this genome:
beta-Oxidation, acyl-CoA synthesis (M00086)
Fatty acid biosynthesis, initiation (M00082)
Fatty acid biosynthesis, elongation (M00083)
beta-Oxidation (M00087)
